AGORA2 Helicobacter pylori Hp A 27: Heme synthesis
Organism: Helicobacter pylori Hp A 27
8 reactions and 8 genes.
Reactions are grouped by the subsystem they have in other AGORA2 strains.

1. Ferrochelatase, Cytosol
   Fe2+ + Protoporphyrin → 2 H+ + Protoheme  (cytoplasm)
   Genes: DV47_RS07505
   MetaNetX MNXR70157

2. glutamate-1-semialdehyde aminotransferase, EC 5.4.3.8
   L-Glutamate 1-semialdehyde ⇌ 5-Amino-4-oxopentanoate  (cytoplasm)
   Genes: DV47_RS04090
   MetaNetX MNXR2422

3. Porphobilinogen Synthase, EC 4.2.1.24
   2 5-Amino-4-oxopentanoate → 2 H2O + H+ + Porphobilinogen  (cytoplasm)
   Genes: DV47_RS03390
   Rhea 24067; KEGG R00036; MetaNetX MNXR103095

4. Hydroxymethylbilane Synthase, EC 2.5.1.61, 4.3.1.8
   H2O + 4 Porphobilinogen → Hydroxymethylbilane + 4 Ammonium  (cytoplasm)
   Genes: DV47_RS03750
   Rhea 13188; KEGG R00084; MetaNetX MNXR100658

5. Uroporphyrinogen-Iii Synthase, EC 4.2.1.75
   Hydroxymethylbilane → H2O + Uroporphyrinogen III  (cytoplasm)
   Genes: DV47_RS08280 or WP_001207048.1
   KEGG R03165; MetaNetX MNXR105139

6. Uroporphyrinogen Decarboxylase (Uroporphyrinogen Iii), EC 4.1.1.37
   4 H+ + Uroporphyrinogen III → 4 CO2 + Coproporphyrinogen III  (cytoplasm)
   Genes: DV47_RS05420
   KEGG R03197; MetaNetX MNXR105140

7. Coproporphyrinogen Oxidase (O2 Required), EC 1.3.3.3
   Coproporphyrinogen III + 2 H+ + O2 → 2 CO2 + 2 H2O + Protoporphyrinogen IX  (cytoplasm)
   Genes: DV47_RS08290
   Rhea 18260; KEGG R03220; MetaNetX MNXR96880

8. uroporphyrinogen decarboxylase (uroporphyrinogen I), EC 4.1.1.37
   UroporphyrinogenI + 4 H+ → 4 CO2 + Coproporphyrinogen I  (cytoplasm)
   Genes: DV47_RS05420
   MetaNetX MNXR5289

Genes: DV47_RS08290, DV47_RS07505, DV47_RS04090, DV47_RS03750, DV47_RS03390, DV47_RS08280, WP_001207048.1, DV47_RS05420